Model Exported from COBRA Toolbox (hongzhonglu/yeast_GEM_multi_omics_analysis): Transport [erm, gm]
Organism: Saccharomyces cerevisiae S288C
40 reactions and 3 genes.

1. diglyceride (1-16:0, 2-16:1) transport, ER membrane-Golgi membrane (r_3789)
   diglyceride (1-16:0, 2-16:1) (s_2967) <-> diglyceride (1-16:0, 2-16:1) (s_2996)  (cytoplasm)

2. diglyceride (1-16:1, 2-16:1) transport, ER membrane-Golgi membrane (r_3790)
   diglyceride (1-16:1, 2-16:1) (s_2969) <-> diglyceride (1-16:1, 2-16:1) (s_3000)  (cytoplasm)

3. diglyceride (1-18:0, 2-16:1) transport, ER membrane-Golgi membrane (r_3791)
   diglyceride (1-18:0, 2-16:1) (s_2971) <-> diglyceride (1-18:0, 2-16:1) (s_3004)  (cytoplasm)

4. diglyceride (1-18:1, 2-16:1) transport, ER membrane-Golgi membrane (r_3792)
   diglyceride (1-18:1, 2-16:1) (s_2973) <-> diglyceride (1-18:1, 2-16:1) (s_3008)  (cytoplasm)

5. diglyceride (1-16:0, 2-18:1) transport, ER membrane-Golgi membrane (r_3793)
   diglyceride (1-16:0, 2-18:1) (s_2968) <-> diglyceride (1-16:0, 2-18:1) (s_2998)  (cytoplasm)

6. diglyceride (1-16:1, 2-18:1) transport, ER membrane-Golgi membrane (r_3794)
   diglyceride (1-16:1, 2-18:1) (s_2970) <-> diglyceride (1-16:1, 2-18:1) (s_3002)  (cytoplasm)

7. diglyceride (1-18:0, 2-18:1) transport, ER membrane-Golgi membrane (r_3795)
   diglyceride (1-18:0, 2-18:1) (s_2972) <-> diglyceride (1-18:0, 2-18:1) (s_3006)  (cytoplasm)

8. diglyceride (1-18:1, 2-18:1) transport, ER membrane-Golgi membrane (r_3796)
   diglyceride (1-18:1, 2-18:1) (s_2974) <-> diglyceride (1-18:1, 2-18:1) (s_3010)  (cytoplasm)

9. phosphatidate (1-16:0, 2-16:1) transport, ER membrane-Golgi membrane (r_3797)
   phosphatidate (1-16:0, 2-16:1) (s_2954) <-> phosphatidate (1-16:0, 2-16:1) (s_2993)  (cytoplasm)

10. phosphatidate (1-16:1, 2-16:1) transport, ER membrane-Golgi membrane (r_3798)
   phosphatidate (1-16:1, 2-16:1) (s_2956) <-> phosphatidate (1-16:1, 2-16:1) (s_2999)  (cytoplasm)

11. phosphatidate (1-18:0, 2-16:1) transport, ER membrane-Golgi membrane (r_3799)
   phosphatidate (1-18:0, 2-16:1) (s_2958) <-> phosphatidate (1-18:0, 2-16:1) (s_3003)  (cytoplasm)

12. phosphatidate (1-18:1, 2-16:1) transport, ER membrane-Golgi membrane (r_3800)
   phosphatidate (1-18:1, 2-16:1) (s_2960) <-> phosphatidate (1-18:1, 2-16:1) (s_3007)  (cytoplasm)

13. phosphatidate (1-16:0, 2-18:1) transport, ER membrane-Golgi membrane (r_3801)
   phosphatidate (1-16:0, 2-18:1) (s_2955) <-> phosphatidate (1-16:0, 2-18:1) (s_2997)  (cytoplasm)

14. phosphatidate (1-16:1, 2-18:1) transport, ER membrane-Golgi membrane (r_3802)
   phosphatidate (1-16:1, 2-18:1) (s_2957) <-> phosphatidate (1-16:1, 2-18:1) (s_3001)  (cytoplasm)

15. phosphatidate (1-18:0, 2-18:1) transport, ER membrane-Golgi membrane (r_3803)
   phosphatidate (1-18:0, 2-18:1) (s_2959) <-> phosphatidate (1-18:0, 2-18:1) (s_3005)  (cytoplasm)

16. phosphatidate (1-18:1, 2-18:1) transport, ER membrane-Golgi membrane (r_3804)
   phosphatidate (1-18:1, 2-18:1) (s_2961) <-> phosphatidate (1-18:1, 2-18:1) (s_3009)  (cytoplasm)

17. 1-phosphatidyl-1D-myo-inositol (1-16:0, 2-16:1) transport, ER membrane-Golgi membrane (r_3805)
   1-phosphatidyl-1D-myo-inositol (1-16:0, 2-16:1) (s_3118) <-> 1-phosphatidyl-1D-myo-inositol (1-16:0, 2-16:1) (s_3358)  (cytoplasm)

18. 1-phosphatidyl-1D-myo-inositol (1-16:1, 2-16:1) transport, ER membrane-Golgi membrane (r_3806)
   1-phosphatidyl-1D-myo-inositol (1-16:1, 2-16:1) (s_3119) <-> 1-phosphatidyl-1D-myo-inositol (1-16:1, 2-16:1) (s_3362)  (cytoplasm)

19. 1-phosphatidyl-1D-myo-inositol (1-18:0, 2-16:1) transport, ER membrane-Golgi membrane (r_3807)
   1-phosphatidyl-1D-myo-inositol (1-18:0, 2-16:1) (s_3120) <-> 1-phosphatidyl-1D-myo-inositol (1-18:0, 2-16:1) (s_3364)  (cytoplasm)

20. 1-phosphatidyl-1D-myo-inositol (1-18:1, 2-16:1) transport, ER membrane-Golgi membrane (r_3808)
   1-phosphatidyl-1D-myo-inositol (1-18:1, 2-16:1) (s_3121) <-> 1-phosphatidyl-1D-myo-inositol (1-18:1, 2-16:1) (s_3366)  (cytoplasm)

21. 1-phosphatidyl-1D-myo-inositol (1-16:0, 2-18:1) transport, ER membrane-Golgi membrane (r_3809)
   1-phosphatidyl-1D-myo-inositol (1-16:0, 2-18:1) (s_3122) <-> 1-phosphatidyl-1D-myo-inositol (1-16:0, 2-18:1) (s_3368)  (cytoplasm)

22. 1-phosphatidyl-1D-myo-inositol (1-16:1, 2-18:1) transport, ER membrane-Golgi membrane (r_3810)
   1-phosphatidyl-1D-myo-inositol (1-16:1, 2-18:1) (s_3123) <-> 1-phosphatidyl-1D-myo-inositol (1-16:1, 2-18:1) (s_3370)  (cytoplasm)

23. 1-phosphatidyl-1D-myo-inositol (1-18:0, 2-18:1) transport, ER membrane-Golgi membrane (r_3811)
   1-phosphatidyl-1D-myo-inositol (1-18:0, 2-18:1) (s_3124) <-> 1-phosphatidyl-1D-myo-inositol (1-18:0, 2-18:1) (s_3372)  (cytoplasm)

24. 1-phosphatidyl-1D-myo-inositol (1-18:1, 2-18:1) transport, ER membrane-Golgi membrane (r_3812)
   1-phosphatidyl-1D-myo-inositol (1-18:1, 2-18:1) (s_3125) <-> 1-phosphatidyl-1D-myo-inositol (1-18:1, 2-18:1) (s_3374)  (cytoplasm)

25. phosphatidyl-L-serine (1-16:0, 2-16:1) transport, ER membrane-Golgi membrane (r_3813)
   phosphatidyl-L-serine (1-16:0, 2-16:1) (s_3109) <-> phosphatidyl-L-serine (1-16:0, 2-16:1) (s_3145)  (cytoplasm)
   Genes: NEO1 or DNF3

26. phosphatidyl-L-serine (1-16:1, 2-16:1) transport, ER membrane-Golgi membrane (r_3814)
   phosphatidyl-L-serine (1-16:1, 2-16:1) (s_3110) <-> phosphatidyl-L-serine (1-16:1, 2-16:1) (s_3149)  (cytoplasm)
   Genes: NEO1 or DNF3

27. phosphatidyl-L-serine (1-18:0, 2-16:1) transport, ER membrane-Golgi membrane (r_3815)
   phosphatidyl-L-serine (1-18:0, 2-16:1) (s_3111) <-> phosphatidyl-L-serine (1-18:0, 2-16:1) (s_3151)  (cytoplasm)
   Genes: NEO1 or DNF3

28. phosphatidyl-L-serine (1-18:1, 2-16:1) transport, ER membrane-Golgi membrane (r_3816)
   phosphatidyl-L-serine (1-18:1, 2-16:1) (s_3112) <-> phosphatidyl-L-serine (1-18:1, 2-16:1) (s_3153)  (cytoplasm)
   Genes: NEO1 or DNF3

29. phosphatidyl-L-serine (1-16:0, 2-18:1) transport, ER membrane-Golgi membrane (r_3817)
   phosphatidyl-L-serine (1-16:0, 2-18:1) (s_3113) <-> phosphatidyl-L-serine (1-16:0, 2-18:1) (s_3155)  (cytoplasm)
   Genes: NEO1 or DNF3

30. phosphatidyl-L-serine (1-16:1, 2-18:1) transport, ER membrane-Golgi membrane (r_3818)
   phosphatidyl-L-serine (1-16:1, 2-18:1) (s_3114) <-> phosphatidyl-L-serine (1-16:1, 2-18:1) (s_3157)  (cytoplasm)
   Genes: NEO1 or DNF3

31. phosphatidyl-L-serine (1-18:0, 2-18:1) transport, ER membrane-Golgi membrane (r_3819)
   phosphatidyl-L-serine (1-18:0, 2-18:1) (s_3115) <-> phosphatidyl-L-serine (1-18:0, 2-18:1) (s_3159)  (cytoplasm)
   Genes: NEO1 or DNF3

32. phosphatidyl-L-serine (1-18:1, 2-18:1) transport, ER membrane-Golgi membrane (r_3820)
   phosphatidyl-L-serine (1-18:1, 2-18:1) (s_3116) <-> phosphatidyl-L-serine (1-18:1, 2-18:1) (s_3161)  (cytoplasm)
   Genes: NEO1 or DNF3

33. phosphatidylethanolamine (1-16:0, 2-16:1) transport, Golgi membrane-ER membrane (r_3821)
   phosphatidylethanolamine (1-16:0, 2-16:1) (s_3148) <-> phosphatidylethanolamine (1-16:0, 2-16:1) (s_3181)  (cytoplasm)
   Genes: DRS2

34. phosphatidylethanolamine (1-16:1, 2-16:1) transport, Golgi membrane-ER membrane (r_3822)
   phosphatidylethanolamine (1-16:1, 2-16:1) (s_3150) <-> phosphatidylethanolamine (1-16:1, 2-16:1) (s_3185)  (cytoplasm)
   Genes: DRS2

35. phosphatidylethanolamine (1-18:0, 2-16:1) transport, Golgi membrane-ER membrane (r_3823)
   phosphatidylethanolamine (1-18:0, 2-16:1) (s_3152) <-> phosphatidylethanolamine (1-18:0, 2-16:1) (s_3187)  (cytoplasm)
   Genes: DRS2

36. phosphatidylethanolamine (1-18:1, 2-16:1) transport, Golgi membrane-ER membrane (r_3824)
   phosphatidylethanolamine (1-18:1, 2-16:1) (s_3154) <-> phosphatidylethanolamine (1-18:1, 2-16:1) (s_3189)  (cytoplasm)
   Genes: DRS2

37. phosphatidylethanolamine (1-16:0, 2-18:1) transport, Golgi membrane-ER membrane (r_3825)
   phosphatidylethanolamine (1-16:0, 2-18:1) (s_3156) <-> phosphatidylethanolamine (1-16:0, 2-18:1) (s_3191)  (cytoplasm)
   Genes: DRS2

38. phosphatidylethanolamine (1-16:1, 2-18:1) transport, Golgi membrane-ER membrane (r_3826)
   phosphatidylethanolamine (1-16:1, 2-18:1) (s_3158) <-> phosphatidylethanolamine (1-16:1, 2-18:1) (s_3193)  (cytoplasm)
   Genes: DRS2

39. phosphatidylethanolamine (1-18:0, 2-18:1) transport, Golgi membrane-ER membrane (r_3827)
   phosphatidylethanolamine (1-18:0, 2-18:1) (s_3160) <-> phosphatidylethanolamine (1-18:0, 2-18:1) (s_3195)  (cytoplasm)
   Genes: DRS2

40. phosphatidylethanolamine (1-18:1, 2-18:1) transport, Golgi membrane-ER membrane (r_3828)
   phosphatidylethanolamine (1-18:1, 2-18:1) (s_3162) <-> phosphatidylethanolamine (1-18:1, 2-18:1) (s_3197)  (cytoplasm)
   Genes: DRS2

Genes: NEO1, DNF3, DRS2